Cationic antimicrobial peptide (CAMP) resistance - Chlamydia trachomatis L2b/Ams5
KEGG pathway ctlz01503
Organism: Chlamydia trachomatis L2b/Ams5 (Prokaryotes > Bacteria > Chlamydiota > Chlamydia)
The steps and any description are KEGG's general ones. This genome's genes are matched to them by orthology.
Class: Human Diseases > Drug resistance: antimicrobial

Cationic antimicrobial peptides (CAMPs) play an important role in host defense against microbial infection and are key components of the innate immune response. These are found among all classes of life ranging from prokaryotes to humans. In addition to the natural peptides, thousands of synthetic variants have been produced. CAMPs weaken the integrity of the bacterial inner and outer membranes and subsequently kill bacterial cells. On the other hand, bacteria have developed a number of mechanisms against CAMPs. These resistance mechanisms include decreased affinity to CAMPs by substitution of anionic cell surface constituents with cationic molecules; biosynthesis and crosslinking of cell envelope components; external trapping mechanisms that bind or neutralize the CAMPs by direct secretion of proteins, or the release of CAMPs binding molecules from the host cell surface; membrane efflux pumps; and production of peptidases.

## Interactions and regulation (reference wiring, genes placed by orthology)
Key: -> activation, -| inhibition, => induced expression, =| repressed expression, --- binding, -+- dissociation, ..> indirect effect, -/- lost interaction, ... state change.
L2BAMS5_00558 [lpxA] -> KDO2-lipid A

## Genes
L2BAMS5_00274: N-acetylmuramoyl-l-alanine amidase I [K01448; EC 3.5.1.28]
L2BAMS5_00877: serine endoprotease [K04771; EC 3.4.21.107]
L2BAMS5_00558: UDP-N-acetylglucosamine acyltransferase [K00677; EC 2.3.1.129]
